One subsystem of Gut microbiome atlas model msp_0180, a genome-scale metabolic model of Blautia coccoides == Blautia producta (metagenomic species pangenome msp_0180): 6 reactions.
The model file names no subsystems; reactions are grouped by the subsystem or pathway that their identifiers have in BiGG, VMH, KEGG or MetaCyc, so a group may be only a fragment of its pathway.

- H2O + Formamide => NH3 + Formate in the cytosol. Formamide amidohydrolase (EC 3.5.1.49), no gene assigned.
- NH3 + L-Glutamate => 2 H2O + H+ + 4-Amino-4-cyanobutanoic acid in the cytosol. gamma-Amino-gamma-cyanobutanoate aminohydrolase (EC 3.5.5.1), no gene assigned.
- H2O + (R)-Amygdalin => D-Glucose + (R)-Prunasin in the cytosol. amygdalin beta-glucosidase (EC 3.2.1.117), no gene assigned.
- H2O + (R)-Prunasin => D-Glucose + Mandelonitrile in the cytosol. (R)-Prunasin beta-D-glucohydrolase (EC 3.2.1.118), no gene assigned.
- NH3 + Alanine => 2 H2O + H+ + alpha-Aminopropiononitrile in the cytosol. alpha-Aminopropiononitrile aminohydrolase (EC 3.5.5.1), no gene assigned.
- NH3 + L-Alanine => 2 H2O + H+ + alpha-Aminopropiononitrile in the cytosol. nitrilase (EC 3.5.5.1), no gene assigned.

Subsystem: Cyanoamino acid metabolism